# Biosynthesis of various siderophores - Plantactinospora sp. BC1
KEGG pathway plab00975
Organism: Plantactinospora sp. BC1 (Prokaryotes > Bacteria > Actinomycetota > Plantactinospora)
Projected from a reference pathway through KEGG orthologs, so not all of it need apply to this organism.
Class: Metabolism > Biosynthesis of other secondary metabolites

## Reactions
  O-Phospho-L-serine => N-[(2S)-2-Amino-2-carboxyethyl]-L-glutamate. O-Phospho-L-serine + L-Glutamate <=> N-[(2S)-2-Amino-2-carboxyethyl]-L-glutamate + Orthophosphate (R11705, EC 2.5.1.140). Catalysed by N-(2-amino-2-carboxyethyl)-L-glutamate synthase: C6361_04270, C6361_09440.
  Links L-Aspartate 4-semialdehyde and L-2,4-Diaminobutanoate. L-Glutamate + L-Aspartate 4-semialdehyde <=> 2-Oxoglutarate + L-2,4-Diaminobutanoate (R06977, EC 2.6.1.76). Catalysed by diaminobutyrate-2-oxoglutarate transaminase: ectB (C6361_01750), ectB (C6361_01945), C6361_24060.
